Cysteine Metabolism in an organism or community that the file does not name
Subsystem of CL_bin_4_pep (JianfengLiu1/Biohydrogen_GEMs_iMeta), a genome-scale metabolic model of an organism or community that the file does not name. It holds 6 reactions and 6 genes.
The model file names no subsystems; reactions are grouped by the subsystem or pathway that their identifiers have in BiGG, VMH, KEGG or MetaCyc, so a group may be only a fragment of its pathway.

- Cys Gly + H2O => L-Cysteine + Glycine in the cytosol. Alanyl aminopeptidase (cys-gly) (EC 3.4.11.1, 3.4.11.2, 3.4.11.23, 3.4.13.-, 3.4.13.18), encoded by CL_bin_4_GM000778 or CL_bin_4_GM001549. Rhea 28783, 28784; KEGG R00899; MetaNetX MNXR95828.
- L-Cysteine + H2O => Hydrogen sulfide + Ammonium + Pyruvate in the cytosol. Cysteine Desulfhydrase (EC 4.4.1.1, 4.4.1.28, 4.4.1.8), encoded by CL_bin_4_GM001711 or CL_bin_4_GM001712. Rhea 24931, 24932; KEGG R00782; MetaNetX MNXR96994.
- O-Acetyl-L-serine + Hydrogen sulfide => Acetate + L-Cysteine + H+ in the cytosol. Cysteine synthase (EC 2.5.1.47, 2.5.1.65), encoded by CL_bin_4_GM000996. Rhea 14829, 14830; KEGG R00897; MetaNetX MNXR97007.
- O-Acetyl-L-serine + Hydrogen sulfide => Acetate + L-Cysteine + H+ in the cytosol. Cysteine synthase (EC 2.5.1.47, 2.5.1.65), encoded by CL_bin_4_GM000996. Rhea 14829, 14830; KEGG R00897; MetaNetX MNXR97007.
- Acetyl-CoA + L-Serine <=> O-Acetyl-L-serine + CoA in the cytosol. Serine O-acetyltransferase (EC 2.3.1.30), encoded by CL_bin_4_GM000873. Rhea 24560, 24561; KEGG R00586; MetaNetX MNXR104275.
- O-Acetyl-L-serine + Reduced thioredoxin + Thiosulfate => Acetate + L-Cysteine + H+ + Sulfite + Oxidized thioredoxin in the cytosol. Cysteine synthase  Thiosulfate (EC 2.5.1.47, 2.5.1.49, 4.2.99.8), encoded by CL_bin_4_GM000996. KEGG R04859; MetaNetX MNXR95636.